16bestgem Ectocarpus sp6 SP: D-myo-inositol (1,4,5,6)-tetrakisphosphate biosynthesis
Organism: Ectocarpus
3 reactions and 4 genes.

1. ATP:1D-myo-inositol-1,3,4-trisphosphate 6-phosphotransferase
   D-myo-inositol (1,3,4)-trisphosphate + ATP => H+ + D-myo-inositol (1,3,4,6)-tetrakisphosphate + ADP  (cytosol)
   Genes: (Ecto_sp6_S_contig6_14647_1) or (Ecto_sp6_S_contig54_14029_1) or (Ecto_sp6_S_contig5_13334_1)

2. ATP:1D-myo-inositol-1,3,4,6-tetrakisphosphate 5-phosphotransferase
   D-myo-inositol (1,3,4,6)-tetrakisphosphate + ATP => H+ + D-myo-inositol 1,3,4,5,6-pentakisphosphate + ADP  (cytosol)
   Genes: Ecto_sp6_S_contig21_6476_1

3. ATP:1D-myo-inositol-1,4,5-trisphosphate 6-phosphotransferase
   D-myo-inositol (1,4,5,6)-tetrakisphosphate + ATP => ADP + H+ + D-myo-inositol 1,3,4,5,6-pentakisphosphate  (cytosol)
   Genes: Ecto_sp6_S_contig21_6476_1